CMP-N-acetylneuraminate biosynthesis II (bacteria) in an organism or community that the file does not name
Subsystem of SRR22360822_bin.19 (ParkinsonLab/Chicken_microbiome), a genome-scale metabolic model of an organism or community that the file does not name. It holds 4 reactions and 1 gene.

- H2O + Phosphoenolpyruvate + N-Acetyl-D-mannosamine -> Phosphate + Neu5Ac in the cytosol. phosphoenolpyruvate:N-acetyl-D-mannosamine C-(1-carboxyvinyl)transferase (phosphate-hydrolysing, 2-carboxy-2-oxoethyl-forming) (EC 2.5.1.56, 4.1.3.19), encoded by k141_20429_7154_6171.
- H2O + H+ + Phosphoenolpyruvate + N-Acetylmannosamine 6-phosphate -> Phosphate + N-Acetylneuraminate 9-phosphate in the cytosol. phosphoenolpyruvate:N-acetyl-D-mannosamine-6-phosphate C-(1-carboxyvinyl)transferase (phosphate-hydrolysing, 2-carboxy-2-oxoethyl-forming) (EC 2.5.1.56, 4.1.3.19), encoded by k141_20429_7154_6171.
- H2O + Phosphoenolpyruvate + N-Acetyl-D-mannosamine -> Phosphate + 5-acetamido-3,5-dideoxy-D-glycero-alpha-D-galacto-non-2-ulopyranosonate in the cytosol. phosphoenolpyruvate:N-acetyl-D-mannosamine C-(1-carboxyvinyl)transferase (phosphate-hydrolysing, 2-carboxy-2-oxoethyl-forming) (EC 2.5.1.56, 4.1.3.19), encoded by k141_20429_7154_6171.
- H2O + Phosphoenolpyruvate + N-Acetyl-D-mannosamine -> Phosphate + 5-acetamido-3,5-dideoxy-D-glycero-beta-D-galacto-non-2-ulopyranosonate in the cytosol. phosphoenolpyruvate:N-acetyl-D-mannosamine C-(1-carboxyvinyl)transferase (phosphate-hydrolysing, 2-carboxy-2-oxoethyl-forming) (EC 2.5.1.56, 4.1.3.19), encoded by k141_20429_7154_6171.